AGORA2 Enterococcus faecium 505: CoA synthesis
Organism: Enterococcus faecium 505
10 reactions and 10 genes.

1. 2 dehydropantoate formaldehyde lyase 3 methyl 2 oxobutanoate forming (2DHPL)
   2-Dehydropantoate <-> 3-methyl-2-oxobutanoate + formaldehyde  (cytosol)
   Genes: HMPREF1348_RS12460

2. acyl-carrier protein synthase (ACPS1), EC 2.7.8.7
   apoprotein + CoA -> acyl carrier protein + H+ + adenosine 3,5-bismonophosphate(4-)  (cytosol)
   Genes: HMPREF1348_RS11905

3. 2-dehydropantoate 2-reductase (DPR), EC 1.1.1.169
   2-Dehydropantoate + H+ + NADPH -> NADP+ + (R)-Pantoate  (cytosol)
   Genes: 1134806.3.1640.peg

4. Pantothenate Kinase (PNTK), EC 2.7.1.33
   ATP + (R)-Pantothenate -> D-4-Phosphopantothenate + ADP + H+  (cytosol)
   Genes: 1134806.3.889_7.peg

5. Phosphopantothenate-Cysteine Ligase (PPNCL3), EC 6.3.2.-, 6.3.2.5
   D-4-Phosphopantothenate + ATP + L-cysteine -> N-((R)-4-Phosphopantothenoyl)-L-cysteine + AMP + H+ + Diphosphate  (cytosol)
   Genes: HMPREF1348_RS08560 or HMPREF1348_RS08555

6. Phosphopantothenoylcysteine Decarboxylase (PPCDC), EC 4.1.1.36
   N-((R)-4-Phosphopantothenoyl)-L-cysteine + H+ -> CO2 + Pantetheine 4-phosphate  (cytosol)
   Genes: 1134806.3.1105.peg

7. Phosphopantetheine Adenylyltransferase (Ec 2.7.7.3) (PTPAT)
   ATP + H+ + Pantetheine 4-phosphate -> Dephospho-CoA + Diphosphate  (cytosol)
   Genes: 1134806.3.1942_15.peg

8. Dephospho Coenzyme A Kinase (DPCOAK), EC 2.7.1.24
   ATP + Dephospho-CoA -> ADP + CoA + H+  (cytosol)
   Genes: 1134806.3.1992_12.peg

9. ATP:Pantothenate 4-Phosphotransferase (r0578), EC 2.7.1.33
   ATP + pantetheine <-> ADP + H+ + Pantetheine 4-phosphate  (cytosol)
   Genes: 1134806.3.889_7.peg

10. (R)-4-Phosphopantothenate:L-Cysteine Ligase Ec:6.3.2.5 (r0671)
   D-4-Phosphopantothenate + CTP + L-cysteine -> N-((R)-4-Phosphopantothenoyl)-L-cysteine + CMP + H+ + Diphosphate  (cytosol)
   Genes: 1134806.3.1106.peg